Streptomycin biosynthesis in Gardnerella vaginalis
Subsystem of 2702.503 (emmamglass/bacterialvaginosis_interactions), a genome-scale metabolic model of Gardnerella vaginalis. It holds 4 reactions and 5 genes.
The model file names no subsystems; reactions are grouped by the subsystem or pathway that their identifiers have in BiGG, VMH, KEGG or MetaCyc, so a group may be only a fragment of its pathway.
The model names genes by KEGG entries, such as gva:HMPREF0424_1276. These are probably homologs, not this organism's own genes.

- 6-O-phosphonato-alpha-D-glucopyranose -> Inositol 3-phosphate in the cytosol. 1D-myo-inositol-3-phosphate lyase (isomerizing) (EC 5.5.1.4), encoded by gva:HMPREF0424_1276.
- H2O + Inositol 3-phosphate -> Phosphate + L-Inositol in the cytosol. Myo-Inositol-1(Or 4)-Monophosphatase (EC 3.1.3.25), encoded by gvg:HMPREF0421_20796.
- D-Glucose + ATP <-> D-glucose-6-phosphate + ADP + H+ in the cytosol. Hexokinase (EC 2.7.1.1, 2.7.1.2), encoded by pmo:Pmob_0855 or bks:BBKW_1887.
- dTDPglucose -> dTDP-4-oxo-6-deoxy-D-glucose + H2O in the cytosol. Dtdp-Glucose 4,6-Dehydratase (EC 4.2.1.46), encoded by gva:HMPREF0424_1177.